46228.9 (emmamglass/ProbioticsAndWomensHealth): Ether lipid metabolism
Organism: [Ruminococcus] lactaris
4 reactions and 3 genes.
The model file names no subsystems; reactions are grouped by the subsystem or pathway that their identifiers have in BiGG, VMH, KEGG or MetaCyc, so a group may be only a fragment of its pathway.
Gene identifiers with a prefix, such as bhan:CGC63_01080, appear to be sequence matches in KEGG and can belong to other species.

- Plasmenylethanolamine + H2O <=> 1-Alkenyl-2-acylglycerol + H+ + Phosphoethanolamine in the cytosol. Plasmenylethanolamine ethanolamine phosphohydrolase (EC 3.1.4.3), encoded by bhan:CGC63_01080.
- H2O + Plasmenylethanolamine <=> 2-Acyl-1-(1-alkenyl)-sn-glycero-3-phosphate + H+ + Aminoethanol in the cytosol. R07385 (EC 3.1.4.4), encoded by sno:Snov_3983.
- 1-Radyl-2-acyl-sn-glycero-3-phosphocholine + H2O <=> 1-Alkyl-sn-glycero-3-phosphocholine + Carboxylic acid + H+ in the cytosol. Plasmanylcholine 2-acylhydrolase (EC 3.1.1.4), encoded by sini:GT972_06020.
- H2O + Plasmenylethanolamine <=> 1-Alkenylglycerophosphoethanolamine + Carboxylic acid + H+ in the cytosol. Plasmenylethanolamine 2-acylhydrolase (EC 3.1.1.4), encoded by sini:GT972_06020.